SRR9219852.asm1 (Gibbons-Lab/2021_microbiome_course_data): Glycolysis / Gluconeogenesis
Organism: an organism or community that the file does not name
32 reactions and 61 genes.
The model file names no subsystems; reactions are grouped by the subsystem or pathway that their identifiers have in BiGG, VMH, KEGG or MetaCyc, so a group may be only a fragment of its pathway.

1. 6-phospho-beta-glucosidase, EC 3.2.1.86
   H2O + Salicin 6-phosphate <=> 2-(Hydroxymethyl)phenol + D-Glucose 6-phosphate  (cytosol)
   Genes: k141_77_254
   MetaNetX MNXR95104

2. Glucose-6-phosphate phosphatase, EC 3.1.3.58, 3.1.3.9
   D-Glucose 6-phosphate + H2O => D-Glucose + Phosphate  (cytosol)
   Genes: k141_13_23 or k141_45_67 or k141_92_43
   Rhea 16689, 16690; KEGG R00303; MetaNetX MNXR99912

3. GalMr_2
   Alpha D-glucose <=> D-Glucose  (cytosol)

4. Hexokinase (D-glucose:ATP), EC 2.7.1.1, 2.7.1.2
   ATP + D-Glucose => ADP + D-Glucose 6-phosphate + H+  (cytosol)
   Genes: k141_110_93 or k141_112_51 or k141_92_124
   Rhea 17825, 17826; KEGG R00299; MetaNetX MNXR100612

5. Glucose-6-phosphate isomerase, EC 5.3.1.9
   D-Glucose 6-phosphate <=> D-Fructose 6-phosphate  (cytosol)
   Genes: k141_71_139 or k141_73_9
   MetaNetX MNXR102535

6. Fructose 6-phosphate aldolase, EC 4.1.2
   D-Fructose 6-phosphate <=> Dihydroxyacetone + Glyceraldehyde 3-phosphate  (cytosol)
   Genes: k141_0_81 or k141_45_64
   Rhea 28002, 28003; MetaNetX MNXR99075

7. Fructose-bisphosphate aldolase, EC 4.1.2.13
   D-Fructose 1,6-bisphosphate <=> Dihydroxyacetone phosphate + Glyceraldehyde 3-phosphate  (cytosol)
   Genes: k141_103_157 or k141_103_158 or k141_112_127 or k141_47_198 or k141_77_228
   Rhea 14729, 14730; KEGG R01068; MetaNetX MNXR99459

8. Triose-phosphate isomerase, EC 5.3.1.1
   Dihydroxyacetone phosphate <=> Glyceraldehyde 3-phosphate  (cytosol)
   Genes: k141_0_50 or k141_77_227
   Rhea 18585, 18586; KEGG R01015; MetaNetX MNXR104918

9. Glyceraldehyde-3-phosphate dehydrogenase, EC 1.2.1.12, 1.2.1.59
   Glyceraldehyde 3-phosphate + NAD+ + Phosphate <=> 3-Phospho-D-glyceroyl phosphate + H+ + NADH  (cytosol)
   Genes: k141_111_32 or k141_47_192 or k141_77_226
   Rhea 10300, 10301; KEGG R01061; MetaNetX MNXR100040

10. Glyceraldehyde-3-phosphate dehydrogenase (NAD(P)+) (phosphorylating), EC 1.2.1.13, 1.2.1.59
   3-Phospho-D-glyceroyl phosphate + H+ + NADPH => Glyceraldehyde 3-phosphate + NADP+ + Phosphate  (cytosol)
   Genes: k141_111_32 or k141_77_226
   Rhea 10296, 10297; KEGG R01063; MetaNetX MNXR100041

11. GD3P2
   Glyceraldehyde 3-phosphate + H2O + NADP+ => 3-Phospho-D-glycerate + 2 H+ + NADPH  (cytosol)
   Genes: k141_92_188

12. Phosphoglycerate kinase, EC 2.7.2.3
   3-Phospho-D-glycerate + ATP <=> 3-Phospho-D-glyceroyl phosphate + ADP  (cytosol)
   Genes: k141_77_227
   Rhea 14801, 14802; KEGG R01512; MetaNetX MNXR102538

13. Phosphoglycerate mutase, EC 5.4.2.1, 5.4.2.11, 5.4.2.12
   D-Glycerate 2-phosphate <=> 3-Phospho-D-glycerate  (cytosol)
   Genes: k141_32_88 or k141_70_73 or k141_82_171
   Rhea 15901, 15902; KEGG R01518; MetaNetX MNXR102547

14. Glucose 6 phosphate isomerase, EC 5.3.1.9
   Beta D glucose 6 phosphate <=> D-Fructose 6-phosphate  (cytosol)
   Genes: k141_71_139
   KEGG R03321; MetaNetX MNXR99910

15. Phosphofructokinase, EC 2.7.1.11
   ATP + D-Fructose 6-phosphate => ADP + D-Fructose 1,6-bisphosphate + H+  (cytosol)
   Genes: k141_0_47 or k141_47_247 or (k141_0_47 and k141_47_247)
   Rhea 16109, 16110; MetaNetX MNXR102507

16. Fructose-bisphosphatase, EC 3.1.3.11
   D-Fructose 1,6-bisphosphate + H2O => D-Fructose 6-phosphate + Phosphate  (cytosol)
   Genes: k141_0_56 or k141_48_12 or k141_48_28 or k141_76_59 or k141_77_218 or k141_92_271
   Rhea 11064, 11065; MetaNetX MNXR99465

17. Glucose-6-phosphateisomerase,glycosome
   Alpha-D-glucose 6 phosphate <=> D-Fructose 6-phosphate  (cytosol)
   Genes: k141_71_139

18. Alcohol dehydrogenase (ethanol, NADP), EC 1.1.1.1, 1.1.1.184, 1.1.1.2, 1.1.1.21, 1.1.1.71
   Ethanol + NADP+ <=> Acetaldehyde + H+ + NADPH  (cytosol)
   Genes: k141_17_16 or k141_20_10 or k141_77_112 or k141_92_283
   KEGG R00746; MetaNetX MNXR95726

19. Enolase, EC 4.2.1.11
   D-Glycerate 2-phosphate <=> H2O + Phosphoenolpyruvate  (cytosol)
   Genes: k141_77_387
   Rhea 10164, 10165; KEGG R00658; MetaNetX MNXR97932

20. Pyruvate kinase, EC 2.7.1.40
   ADP + H+ + Phosphoenolpyruvate => ATP + Pyruvate  (cytosol)
   Genes: k141_110_69 or k141_47_114 or k141_47_294
   Rhea 18157, 18158; KEGG R00200; MetaNetX MNXR103371

21. L-lactate dehydrogenase, EC 1.1.1.27
   L-Lactate + NAD+ <=> H+ + NADH + Pyruvate  (cytosol)
   Genes: k141_112_37 or k141_70_80
   Rhea 23444, 23445; KEGG R00703; MetaNetX MNXR101040

22. Pyruvate dehydrogenase, EC 1.2.1.51, 1.2.4.1, 1.8.1.4, 2.3.1.12
   CoA + NAD+ + Pyruvate => Acetyl-CoA + CO2 + NADH  (cytosol)
   Genes: k141_0_96 or k141_82_288 or (k141_20_30 and k141_82_287) or (k141_32_57 and k141_82_286) or (k141_82_287 and k141_82_288) or (k141_20_30 and k141_32_57 and k141_82_286) or (k141_82_286 and k141_82_287 and k141_82_288)
   Rhea 28042, 28043; KEGG R00209; MetaNetX MNXR102425

23. Pyruvate-ferredoxin oxidoreductase, EC 1.2.7.1, 1.2.7.11
   CoA + 2 Oxidized ferredoxin + Pyruvate => Acetyl-CoA + CO2 + 2 Reduced ferredoxin + H+  (cytosol)
   Genes: k141_111_11
   KEGG R01196; MetaNetX MNXR103066

24. Phosphoenolpyruvate synthase, EC 2.7.9.2
   ATP + H2O + Pyruvate => AMP + 2 H+ + Phosphoenolpyruvate + Phosphate  (cytosol)
   Genes: k141_47_267
   Rhea 11364, 11365; KEGG R00199; MetaNetX MNXR103140

25. Glucose-1-phosphatase, EC 3.1.3.10
   D-Glucose 1-phosphate + H2O => D-Glucose + Phosphate  (cytosol)
   Genes: k141_0_16 or k141_76_59 or k141_92_43
   Rhea 19933, 19934; KEGG R00304; MetaNetX MNXR99844

26. Glucose-1-phosphatase, EC 3.1.3.10
   D-Glucose 1-phosphate + H2O => D-Glucose + Phosphate  (periplasm)
   Genes: k141_120_113 or k141_23_22
   Rhea 19933, 19934; KEGG R00304; MetaNetX MNXR99844

27. Glycine-cleavage complex, EC 1.8.1.4
   Dihydrolipolprotein H2S2X + NAD+ => H+ + Lipoylprotein S2X + NADH  (cytosol)
   Genes: k141_20_30 or k141_82_288 or (k141_0_96 and k141_82_288) or (k141_77_252 and k141_77_253 and k141_82_288)
   KEGG R03815; MetaNetX MNXR100069

28. Glucose-1-phosphate adenylyltransferase, EC 2.7.7.27
   ATP + D-Glucose 1-phosphate + H+ => ADPglucose + Diphosphate  (cytosol)
   Genes: k141_18_103 or k141_59_71
   Rhea 12120, 12121; KEGG R00948; MetaNetX MNXR100243

29. Glucokinase/hexokinase (glc-A)
   ATP + Alpha D-glucose => ADP + Alpha-D-glucose 6 phosphate + H+  (cytosol)
   Genes: k141_110_93

30. Phosphoenolpyruvate carboxykinase (GTP), EC 4.1.1.32
   GTP + Oxaloacetate => CO2 + GDP + Phosphoenolpyruvate  (cytosol)
   Genes: k141_18_136
   Rhea 10388, 10389; KEGG R00431; MetaNetX MNXR102487

31. 1,4-alpha-glucan branching enzyme (glycogen -> bglycogen), EC 2.4.1.18
   Glycogen C6H10O5 => Branching glycogen  (cytosol)
   Genes: k141_18_101
   MetaNetX MNXR100155

32. Glycogen debranching enzyme (bglycogen -> glycogen), EC 2.4.1.18
   Branching glycogen => Glycogen C6H10O5  (cytosol)
   Genes: k141_18_102
   MetaNetX MNXR100155

Genes: k141_77_254, k141_17_16, k141_20_10, k141_77_112, k141_92_283, k141_77_387, k141_0_81, k141_45_64, k141_103_157, k141_103_158, k141_112_127, k141_47_198, k141_77_228, k141_0_56, k141_48_12, k141_48_28, k141_76_59, k141_77_218, k141_92_271, k141_0_16, k141_92_43, k141_120_113, k141_23_22, k141_71_139, k141_13_23, k141_45_67, k141_111_32, k141_47_192, k141_77_226, k141_20_30, k141_82_288, k141_0_96, k141_77_252, k141_77_253, k141_92_188, k141_18_101, k141_18_102, k141_18_103, k141_59_71, k141_110_93, k141_112_51, k141_92_124, k141_112_37, k141_70_80, k141_82_287, k141_32_57, k141_82_286, k141_18_136, k141_0_47, k141_47_247, k141_73_9, k141_77_227, k141_32_88, k141_70_73, k141_82_171, k141_111_11, k141_47_267, k141_110_69, k141_47_114, k141_47_294, k141_0_50